One subsystem of B_wexlerae (DriesClose/Validation-PaRMMoSaHN), a genome-scale metabolic model of an organism or community that the file does not name: 10 reactions and 1 gene.

- NAD + (S)-3-Hydroxyhexadecanoyl-CoA ⇌ H+ + NADH + 3-Oxopalmitoyl-CoA in the cytosol. (S)-3-Hydroxyhexadecanoyl-CoA:NAD+ oxidoreductase (EC 1.1.1.211), encoded by KMAKEL_15475. KEGG R04737; MetaNetX MNXR100548.
- NAD + (S)-3-Hydroxydodecanoyl-CoA ⇌ H+ + NADH + 3-Oxododecanoyl-CoA in the cytosol. (S)-3-Hydroxydodecanoyl-CoA:NAD+ oxidoreductase (EC 1.1.1.211), encoded by KMAKEL_15475. KEGG R04741; MetaNetX MNXR100546.
- NAD + (S)-Hydroxydecanoyl-CoA ⇌ H+ + NADH + 3-Oxodecanoyl-CoA in the cytosol. (S)-Hydroxydecanoyl-CoA:NAD+ oxidoreductase (EC 1.1.1.211), encoded by KMAKEL_15475. KEGG R04743; MetaNetX MNXR100545.
- NAD + (S)-Hydroxyoctanoyl-CoA ⇌ H+ + NADH + 3-Oxooctanoyl-CoA in the cytosol. (S)-Hydroxyoctanoyl-CoA:NAD+ oxidoreductase (EC 1.1.1.211), encoded by KMAKEL_15475. KEGG R04745; MetaNetX MNXR100544.
- NAD + (S)-Hydroxyhexanoyl-CoA ⇌ H+ + NADH + 3-Oxohexanoyl-CoA in the cytosol. (S)-Hydroxyhexanoyl-CoA:NAD+ oxidoreductase (EC 1.1.1.211), encoded by KMAKEL_15475. KEGG R04748; MetaNetX MNXR100543.
- NAD + (S)-3-Hydroxyacyl-CoA ⇌ H+ + NADH + 3-Oxoacyl-CoA in the cytosol. (3S)-3-Hydroxyacyl-CoA:NAD+ oxidoreductase (EC 1.1.1.211), encoded by KMAKEL_15475. KEGG R01778; MetaNetX MNXR100551.
- H+ + NADH + 3-Oxotetradecanoyl-CoA → NAD + (S)-3-Hydroxytetradecanoyl-CoA in the cytosol. (S)-3-Hydroxytetradecanoyl-CoA:NAD+ oxidoreductase (EC 1.1.1.211), encoded by KMAKEL_15475. KEGG R04739; MetaNetX MNXR100547.
- NAD + 3-Hydroxy-OPC8-CoA ⇌ H+ + NADH + 3-Oxo-OPC8-CoA in the cytosol. rxn07680 (EC 1.1.1.211), encoded by KMAKEL_15475. KEGG R07890; MetaNetX MNXR111473.
- NAD + 3-Hydroxy-OPC6-CoA ⇌ H+ + NADH + 3-Oxo-OPC6-CoA in the cytosol. rxn07684 (EC 1.1.1.211), encoded by KMAKEL_15475. KEGG R07894; MetaNetX MNXR111477.
- NAD + 3-Hydroxy-OPC4-CoA ⇌ H+ + NADH + 3-Oxo-OPC4-CoA in the cytosol. rxn07688 (EC 1.1.1.211), encoded by KMAKEL_15475. KEGG R07898; MetaNetX MNXR111481.

Subsystem: glutaryl-CoA degradation